Zea_mays_SEED_model (dengxiao01/model_contorl): fatty acid elongation -- saturated
Organism: Zea mays
6 reactions.
The model file names no subsystems; reactions are grouped by the subsystem or pathway that their identifiers have in BiGG, VMH, KEGG or MetaCyc, so a group may be only a fragment of its pathway.

reaction | equation | compartment | EC | gene rule | PMID
rxn18935_d0: beta hydroxybutyryl acyl carrier protein dehydrase d0 | Beta-3-hydroxybutyryl-ACPs -> H2O + Crotonyl-ACPs | stroma_0 | 4.2.1.58 | unknown gene | -
rxn18936_d0: (3R)-3-hydroxyoctanoyl-[acyl-carrier protein] hydro-lyase (oct-2-enoyl-[acyl-carrier protein]-forming) | 3-Hydroxy-octanoyl-ACPs <-> H2O + (2E)-Octenoyl-[acp] | stroma_0 | 4.2.1.59 | unknown gene | -
rxn25661_d0: 3-oxo-cis-vaccenoyl-[acyl-carrier protein] reductase | NADP + (R)-3-hydroxy-cis-vacc-11-enoyl-[acp] <-> NADPH + H+ + 3-oxo-cis-vaccenoyl-ACPs | stroma_0 | 1.1.1.100 | unknown gene | -
rxn25662_d0: 3-hydroxy-cis-vaccenoyl-[acyl-carrier protein] dehydratase | (R)-3-hydroxy-cis-vacc-11-enoyl-[acp] -> H2O + a ( 2-trans-11-cis)-octadeca-2,11-dienoyl-[acyl-carrier protein] | stroma_0 | 4.2.1.61 | unknown gene | -
rxn25718_d0: 3-oxo-stearoyl-[acyl-carrier protein] reductase | NADP + O-(S-3R-hydroxyoctadecanoylpantetheine-4'-phosphoryl)-L-serine residue <-> NADPH + H+ + 3-Oxostearoyl-[acp] | stroma_0 | 1.1.1.100 | unknown gene | -
rxn25719_d0: 3-hydroxystearoyl-[acyl-carrier protein] dehydratase | O-(S-3R-hydroxyoctadecanoylpantetheine-4'-phosphoryl)-L-serine residue <-> H2O + (2E)-Octadecenoyl-[acp] | stroma_0 | 4.2.1.59 | unknown gene | -